One subsystem of 1316414.3 (emmamglass/PATHGENN), a genome-scale metabolic model of Enterococcus sp. HSIEG1: 11 reactions and 4 genes.
The model file names no subsystems; reactions are grouped by the subsystem or pathway that their identifiers have in BiGG, VMH, KEGG or MetaCyc, so a group may be only a fragment of its pathway.
Gene identifiers with a prefix, such as ega:AL523_14720, appear to be sequence matches in KEGG and can belong to other species.

1. 3-Hydroxy-2-methylpropanoate:NAD+ oxidoreductase, EC 1.1.1.31, 1.1.1.35
   (2R)-3-hydroxy-2-methylpropanoate + NAD <=> (2S)-2-methyl-3-oxopropanoate + NADH + H+  (cytosol)
   Genes: ega:AL523_14720

2. Valine Transaminase, EC 2.6.1.42, 2.6.1.6
   2-Oxoglutarate + L-Valine <=> L-Glutamate + 3-Methyl-2-oxobutanoate  (cytosol)
   Genes: ecas:ECBG_02042

3. Isoleucine Transaminase, EC 2.6.1.42
   L-Isoleucine + 2-Oxoglutarate <=> L-Glutamate + 3MOP  (cytosol)
   Genes: ecas:ECBG_02042

4. BRANCHED-CHAINAMINOTRANSFERLEU-RXN, EC 2.6.1.42, 2.6.1.6, 2.6.1.67
   L-Leucine + 2-Oxoglutarate <=> L-Glutamate + 4MOP  (cytosol)
   Genes: ecas:ECBG_02042

5. 3-methyl-2-oxobutanoate dehydrogenase, 4-Methyl-2-oxopentanoate transforming, EC 1.2.4.4
   TPP + 4MOP + H+ <=> 3-Methyl-1-hydroxybutyl-TPP + CO2  (cytosol)
   Genes: phm:PSMK_10410

6. 3-methyl-2-oxobutanoate dehydrogenase, 3-Methyl-2-oxopentanoate transforming, EC 1.2.4.4
   TPP + H+ + 3MOP <=> 2-Methyl-1-hydroxybutyl-TPP + CO2  (cytosol)
   Genes: phm:PSMK_10410

7. 3-methyl-2-oxobutanoate dehydrogenase, EC 1.2.4.4
   TPP + H+ + 3-Methyl-2-oxobutanoate <=> CO2 + 2-Methyl-1-hydroxypropyl-TPP  (cytosol)
   Genes: phm:PSMK_10410

8. 3-methyl-2-oxobutanoate dehydrogenase, 2-Methyl-1-hydroxypropyl-ThPP transforming, EC 1.2.4.4
   2-Methyl-1-hydroxypropyl-TPP + Lipoamide <=> TPP + S-(2-Methylpropionyl)-dihydrolipoamide  (cytosol)
   Genes: phm:PSMK_10410

9. (S)-3-Hydroxyisobutyryl-CoA hydro-lyase, EC 4.2.1.17
   Methacrylyl-CoA + H2O <=> (S)-3-Hydroxyisobutyryl-CoA  (cytosol)
   Genes: dex:HWD60_13890

10. Enoyl-Coa Hydratase, 3-Hydroxyisovaleryl-Coa Forming, EC 4.2.1.17
   Dimethylacryloyl-CoA + H2O <=> 3-Hydroxyisovaleryl-CoA  (cytosol)
   Genes: dex:HWD60_13890

11. Unsaturated Acyl-Coa Hydratase, EC 4.2.1.17
   2-methyl-3-hydroxy-butyryl-CoA <=> Tiglyl-CoA + H2O  (cytosol)
   Genes: dex:HWD60_13890

Genes: phm:PSMK_10410, ega:AL523_14720, ecas:ECBG_02042, dex:HWD60_13890

Subsystem: Valine, leucine and isoleucine degradation